iML1515_NMN_ED_anaerobic (SystemsBioinformatics/CatProductsAnalysis): Alanine and Aspartate Metabolism
Organism: Escherichia coli str. K-12 substr. MG1655
9 reactions and 13 genes.
The model file names no subsystems; reactions are grouped by the subsystem or pathway that their identifiers have in BiGG, VMH, KEGG or MetaCyc, so a group may be only a fragment of its pathway.

1. Alanine racemase (ALAR), EC 5.1.1.1
   L-Alanine ⇌ D-Alanine  (cytosol)
   Genes: dadX [b1190] or alr [b4053]

2. D-Amino acid dehydrogenase (DAAD), EC 1.4.99.1
   D-Alanine + Flavin adenine dinucleotide oxidized + H2O → Flavin adenine dinucleotide reduced + Ammonium + Pyruvate  (cytosol)
   Genes: dadA [b1189]

3. L-alanine transaminase (ALATA_L), EC 2.6.1.2
   2-Oxoglutarate + L-Alanine ⇌ L-Glutamate + Pyruvate  (cytosol)
   Genes: alaA [b2290] or alaC [b2379]

4. Aspartate transaminase (ASPTA), EC 2.6.1.1
   2-Oxoglutarate + L-Aspartate ⇌ L-Glutamate + Oxaloacetate  (cytosol)
   Genes: aspC [b0928] or tyrB [b4054]

5. L-asparaginase (ASNNpp), EC 3.5.1.38, 3.5.5.4, 3.5.1.1
   L-Asparagine + H2O → L-Aspartate + Ammonium  (periplasm)
   Genes: ansB [b2957]

6. L-aspartase (ASPT), EC 4.3.1.1
   L-Aspartate → Fumarate + Ammonium  (cytosol)
   Genes: aspA [b4139]

7. L-asparaginase (ASNN), EC 3.5.1.38, 3.5.5.4, 3.5.1.1
   L-Asparagine + H2O → L-Aspartate + Ammonium  (cytosol)
   Genes: ansA [b1767] or iaaA [b0828]

8. Asparagine synthetase (ASNS2), EC 6.3.1.1, 6.3.5.4
   L-Aspartate + ATP + Ammonium → AMP + L-Asparagine + H+ + Diphosphate  (cytosol)
   Genes: asnA [b3744] or asnB [b0674]

9. Asparagine synthase (glutamine-hydrolysing) (ASNS1), EC 6.3.5.4
   L-Aspartate + ATP + L-Glutamine + H2O → AMP + L-Asparagine + L-Glutamate + H+ + Diphosphate  (cytosol)
   Genes: asnB [b0674]